Pathway: Metabolic pathways - Pantoea sp. At-9b (part 6 of 11)
KEGG pathway pao01100
Organism: Pantoea sp. At-9b (Prokaryotes > Bacteria > Enterobacteria > Pantoea)
Genes are placed on KEGG's reference pathway by orthology. The organism may not use every step.

Proline degradation, proline => glutamate (module M00970, complete in this genome)
Step 3: L-Glutamate 5-semialdehyde <=> L-Glutamate. L-Glutamate 5-semialdehyde + NADP+ + H2O <=> L-Glutamate + NADPH + H+ (R13148, EC 1.2.1.88). Catalysed by RHH-type transcriptional regulator, proline utilization regulon repressor / proline dehydrogenase / delta 1-pyrroline-5-carboxylate dehydrogenase: Pat9b_2361.

UDP-ManNAcA biosynthesis, UDP-GlcNAc => UDP-ManNAcA (module M01014, complete in this genome)
Step 1: UDP-N-acetyl-alpha-D-glucosamine <=> UDP-N-acetyl-D-mannosamine (R00420, EC 5.1.3.14). Catalysed by UDP-N-acetylglucosamine 2-epimerase (non-hydrolysing): Pat9b_0144.
Step 2: UDP-N-acetyl-D-mannosamine <=> UDP-N-acetyl-D-mannosaminouronate. UDP-N-acetyl-D-mannosamine + 2 NAD+ + H2O <=> UDP-N-acetyl-D-mannosaminouronate + 2 NADH + 2 H+ (R03317, EC 1.1.1.336). Catalysed by UDP-N-acetyl-D-mannosaminuronic acid dehydrogenase: Pat9b_0145.

Reductive citrate cycle (Arnon-Buchanan cycle) (module M00173, partly present)
Step 1: Acetyl-CoA <=> Pyruvate. Reaction R01196 (Pat9b_2027, Pat9b_4422), as in the alternative to steps 1-3 of module M00307. Alternatively: Reaction R10866 (Pat9b_2027, Pat9b_4422), as in the alternative to steps 1-3 of module M00307.
Step 2: Pyruvate <=> Phosphoenolpyruvate. ATP + Pyruvate + H2O <=> AMP + Phosphoenolpyruvate + Orthophosphate (R00199, EC 2.7.9.2). Catalysed by pyruvate, water dikinase: Pat9b_1660.
Step 3: Phosphoenolpyruvate <=> Oxaloacetate. Orthophosphate + Oxaloacetate <=> H2O + Phosphoenolpyruvate + CO2 (R00345, EC 4.1.1.31). Catalysed by phosphoenolpyruvate carboxylase: Pat9b_3856.
Step 4: Oxaloacetate <=> (S)-Malate. Reaction R00342 (Pat9b_3569), as in step 10 of module M00009.
Step 5: (S)-Malate <=> Fumarate. Reaction R01082 (Pat9b_1580, Pat9b_1761), as in step 9 of module M00009.
Step 6: Fumarate <=> Succinate. Reaction R02164 (Pat9b_1113, Pat9b_1114, Pat9b_1111, Pat9b_1112), as in step 8 of module M00009. Alternatively: Succinate + NAD+ <=> Fumarate + NADH + H+ (R00402, EC 1.3.1.6). Catalysed by fumarate reductase (NADH): Pat9b_1582.
Step 7: Succinate <=> Succinyl-CoA. Reaction R00405 (Pat9b_1118, Pat9b_1117), as in step 7 of module M00009.
Step 8: Succinyl-CoA <=> 2-Oxoglutarate. Reaction R01197. No gene is listed for this step.
Step 9: 2-Oxoglutarate <=> Isocitrate. Reaction R00267 (Pat9b_1523), as in step 3 of module M00009.
Step 10: Isocitrate <=> cis-Aconitate. Reaction R01900 (Pat9b_0693, Pat9b_2074), as in step 2 of module M00009.
Step 11: cis-Aconitate <=> Citrate. Reaction R01325 (Pat9b_0693, Pat9b_2074), as in step 2 of module M00009.
Step 12: Citrate <=> (3S)-Citryl-CoA. Reaction R01322. No gene is listed for this step.
Step 13: (3S)-Citryl-CoA <=> Oxaloacetate + Acetyl-CoA. Reaction R00354. No gene is listed for this step.

Reductive pentose phosphate cycle (Calvin cycle) (module M00165, partly present)
Step 1: CO2 + D-Ribulose 1,5-bisphosphate <=> 3-Phospho-D-glycerate. Reaction R00024. No gene is listed for this step.
Step 2: 3-Phospho-D-glycerate <=> 3-Phospho-D-glyceroyl phosphate. Reaction R01512 (Pat9b_3202), as in step 7 of module M00001.
Step 3: 3-Phospho-D-glyceroyl phosphate <=> D-Glyceraldehyde 3-phosphate. Reaction R01061 (Pat9b_1937, Pat9b_2201), as in step 6 of module M00001.
Step 4: D-Glyceraldehyde 3-phosphate <=> Glycerone phosphate. Reaction R01015 (Pat9b_3875), as in step 5 of module M00001.
Step 5: D-Glyceraldehyde 3-phosphate + Glycerone phosphate <=> D-Fructose 1,6-bisphosphate. Reaction R01068 (Pat9b_1034, Pat9b_1798, Pat9b_2450, Pat9b_3201, Pat9b_3373, Pat9b_3374, Pat9b_2618), as in step 4 of module M00001.
Step 6: D-Fructose 1,6-bisphosphate <=> D-Fructose 6-phosphate. Reaction R00762 (Pat9b_3871, Pat9b_3524), as in step 8 of module M00003.
Step 7: D-Fructose 6-phosphate + D-Glyceraldehyde 3-phosphate <=> D-Erythrose 4-phosphate + D-Xylulose 5-phosphate. Reaction R01067 (Pat9b_1547, Pat9b_1548, Pat9b_2856, Pat9b_3204, Pat9b_3229, Pat9b_4290), as in step 8 of module M00004.
Step 8: D-Erythrose 4-phosphate + Glycerone phosphate <=> Sedoheptulose 1,7-bisphosphate. Sedoheptulose 1,7-bisphosphate <=> Glycerone phosphate + D-Erythrose 4-phosphate (R01829, EC 4.1.2.13). Catalysed by fructose-bisphosphate aldolase, class II: Pat9b_1034, Pat9b_1798, Pat9b_2450, Pat9b_3201, Pat9b_3373, Pat9b_3374; fructose-bisphosphate aldolase, class I: Pat9b_2618.
Step 9: From the product of step 7: D-Erythrose 4-phosphate + D-Fructose 6-phosphate <=> Sedoheptulose 7-phosphate + D-Glyceraldehyde 3-phosphate. Reaction R08575 (Pat9b_0612, Pat9b_2855, Pat9b_4294), as in step 7 of module M00004.
Step 10: From the product of step 8: Sedoheptulose 1,7-bisphosphate <=> Sedoheptulose 7-phosphate. Reaction R01845. No gene is listed for this step.
Step 11: Sedoheptulose 7-phosphate + D-Glyceraldehyde 3-phosphate <=> D-Ribose 5-phosphate + D-Xylulose 5-phosphate. Reaction R01641 (Pat9b_1547, Pat9b_1548, Pat9b_2856, Pat9b_3204, Pat9b_3229, Pat9b_4290), as in step 6 of module M00004.
Step 12: D-Ribose 5-phosphate <=> D-Ribulose 5-phosphate. Reaction R01056 (Pat9b_3193, Pat9b_4289), as in step 5 of module M00004.
Step 13: From the product of step 11: D-Xylulose 5-phosphate <=> D-Ribulose 5-phosphate. Reaction R01529 (Pat9b_3685), as in step 4 of module M00004.
Step 14: D-Ribulose 5-phosphate <=> D-Ribulose 1,5-bisphosphate. ATP + D-Ribulose 5-phosphate <=> ADP + D-Ribulose 1,5-bisphosphate (R01523, EC 2.7.1.19). Catalysed by phosphoribulokinase: Pat9b_3668.

Thiamine biosynthesis, prokaryotes, AIR (+ DXP/glycine) => TMP/TPP (module M00895, partly present)
Step 1: Sulfur-carrier protein <=> Adenylyl-[sulfur-carrier protein]. Reaction R07459. No gene is listed for this step.
Step 2: Adenylyl-[sulfur-carrier protein] <=> Thiocarboxy-[sulfur-carrier protein]. [Enzyme]-S-sulfanylcysteine + Adenylyl-[sulfur-carrier protein] + Reduced acceptor <=> AMP + Thiocarboxy-[sulfur-carrier protein] + [Enzyme]-cysteine + Acceptor (R07461, EC 2.8.1.4). Catalysed by tRNA uracil 4-sulfurtransferase: Pat9b_0926.
Step 3: New starting compound: Glycine <=> Iminoglycine. Glycine + Oxygen <=> Iminoglycine + Hydrogen peroxide (R07463, EC 1.4.3.19). Catalysed by glycine oxidase: Pat9b_5339.
Step 4: 1-Deoxy-D-xylulose 5-phosphate + Iminoglycine + Thiocarboxy-[sulfur-carrier protein] <=> 2-[(2R,5Z)-2-Carboxy-4-methylthiazol-5(2H)-ylidene]ethyl phosphate. 1-Deoxy-D-xylulose 5-phosphate + Iminoglycine + Thiocarboxy-[sulfur-carrier protein] <=> 2-[(2R,5Z)-2-Carboxy-4-methylthiazol-5(2H)-ylidene]ethyl phosphate + Sulfur-carrier protein + 2 H2O (R10247, EC 2.8.1.10). Catalysed by thiazole synthase: Pat9b_5341.
Step 5: 2-[(2R,5Z)-2-Carboxy-4-methylthiazol-5(2H)-ylidene]ethyl phosphate <=> 2-(2-Carboxy-4-methylthiazol-5-yl)ethyl phosphate. Reaction R09977. No gene is listed for this step.
Step 6: New starting compound: Aminoimidazole ribotide <=> 4-Amino-2-methyl-5-(phosphooxymethyl)pyrimidine. Aminoimidazole ribotide + S-Adenosyl-L-methionine <=> 4-Amino-2-methyl-5-(phosphooxymethyl)pyrimidine + 5'-Deoxyadenosine + L-Methionine + Formate + CO (R03472, EC 4.1.99.17). Catalysed by phosphomethylpyrimidine synthase: Pat9b_0215.
Step 7: 4-Amino-2-methyl-5-(phosphooxymethyl)pyrimidine <=> 4-Amino-5-hydroxymethyl-2-methylpyrimidine diphosphate. Reaction R04509 (Pat9b_2619), as in step 3 of module M00899.
Step 8: 4-Amino-5-hydroxymethyl-2-methylpyrimidine diphosphate + 2-(2-Carboxy-4-methylthiazol-5-yl)ethyl phosphate <=> Thiamin monophosphate. 4-Amino-5-hydroxymethyl-2-methylpyrimidine diphosphate + 2-(2-Carboxy-4-methylthiazol-5-yl)ethyl phosphate <=> Thiamin monophosphate + Diphosphate + CO2 (R10712, EC 2.5.1.3). Catalysed by thiamine-phosphate pyrophosphorylase: Pat9b_0214.
Step 9: Thiamin monophosphate <=> Thiamin diphosphate. ATP + Thiamin monophosphate <=> ADP + Thiamin diphosphate (R00617, EC 2.7.4.16). Catalysed by thiamine-monophosphate kinase: Pat9b_0920.

Formaldehyde assimilation, serine pathway (module M00346, partly present)
Step 1: Glycine <=> L-Serine. 5,10-Methylenetetrahydrofolate + Glycine + H2O <=> Tetrahydrofolate + L-Serine (R00945, EC 2.1.2.1). Catalysed by glycine hydroxymethyltransferase: Pat9b_2954, Pat9b_4676.
Step 2: L-Serine <=> Hydroxypyruvate. Reaction R00588. No gene is listed for this step.
Step 3: Hydroxypyruvate <=> D-Glycerate. D-Glycerate + NAD+ <=> Hydroxypyruvate + NADH + H+ (R01388, EC 1.1.1.29, 1.1.1.81). Catalysed by glycerate dehydrogenase: Pat9b_5236; glyoxylate/hydroxypyruvate/2-ketogluconate reductase: Pat9b_0021; glyoxylate/hydroxypyruvate reductase: Pat9b_1558, Pat9b_2478.
Step 4: D-Glycerate <=> 2-Phospho-D-glycerate. D-Glycerate + ATP <=> 2-Phospho-D-glycerate + ADP (R08572, EC 2.7.1.165). Catalysed by glycerate 2-kinase: Pat9b_3098; glycerate 2-kinase: Pat9b_4595.
Step 5: 2-Phospho-D-glycerate <=> Phosphoenolpyruvate. Reaction R00658 (Pat9b_3092, Pat9b_4856), as in step 9 of module M00001.
Step 6: Phosphoenolpyruvate <=> Oxaloacetate. Reaction R00345 (Pat9b_3856), as in step 3 of module M00173.
Step 7: Oxaloacetate <=> (S)-Malate. Reaction R00342 (Pat9b_3569), as in step 10 of module M00009.
Step 8: (S)-Malate <=> L-Malyl-CoA. Reaction R01256. No gene is listed for this step.
Step 9: L-Malyl-CoA <=> Glyoxylate. Reaction R00473. No gene is listed for this step.
Step 10: Glyoxylate <=> Glycine. Reaction R00588. No gene is listed for this step.

Methylcitrate cycle (module M00982, partly present)
Step 1: Oxaloacetate + Propanoyl-CoA <=> 2-Methylcitrate. Reaction R00931. No gene is listed for this step.
Step 2: 2-Methylcitrate <=> 2-Methyl-trans-aconitate. Reaction R11263. No gene is listed for this step.
Step 3: 2-Methyl-trans-aconitate <=> (Z)-But-2-ene-1,2,3-tricarboxylate. Reaction R11264. No gene is listed for this step.
Step 4: (Z)-But-2-ene-1,2,3-tricarboxylate <=> (2S,3R)-3-Hydroxybutane-1,2,3-tricarboxylate. (2S,3R)-3-Hydroxybutane-1,2,3-tricarboxylate <=> (Z)-But-2-ene-1,2,3-tricarboxylate + H2O (R04425, EC 4.2.1.99). Catalysed by aconitate hydratase 2 / 2-methylisocitrate dehydratase: Pat9b_0693; aconitate hydratase A / 2-methylisocitrate dehydratase: Pat9b_2074.
Step 5: (2S,3R)-3-Hydroxybutane-1,2,3-tricarboxylate <=> Succinate. (2S,3R)-3-Hydroxybutane-1,2,3-tricarboxylate <=> Pyruvate + Succinate (R00409, EC 4.1.3.30). Catalysed by isocitrate/methylisocitrate lyase: Pat9b_0229.
Step 6: Succinate <=> Fumarate. Reaction R02164 (Pat9b_1113, Pat9b_1114, Pat9b_1111, Pat9b_1112), as in step 8 of module M00009.
Step 7: Fumarate <=> (S)-Malate. Reaction R01082 (Pat9b_1580, Pat9b_1761), as in step 9 of module M00009.
Step 8: (S)-Malate <=> Oxaloacetate. Reaction R00342 (Pat9b_3569), as in step 10 of module M00009. Alternatively: Reaction R00361 (Pat9b_3825, Pat9b_5320), as in step 10 of module M00009.

Purine degradation, xanthine => urea (module M00546, partly present)
Step 1: Xanthine <=> Urate. Reaction R02103 (Pat9b_1959, Pat9b_1958), as in step 7 of module M00958.
Step 2: Urate <=> 5-Hydroxyisourate. Urate + NADH + H+ + Oxygen <=> 5-Hydroxyisourate + NAD+ + H2O (R09514, EC 1.14.13.113). Catalysed by FAD-dependent urate hydroxylase: Pat9b_1955; FAD-dependent urate hydroxylase: Pat9b_3298.
Step 3: 5-Hydroxyisourate <=> 5-Hydroxy-2-oxo-4-ureido-2,5-dihydro-1H-imidazole-5-carboxylate. 5-Hydroxyisourate + H2O <=> 5-Hydroxy-2-oxo-4-ureido-2,5-dihydro-1H-imidazole-5-carboxylate (R06601, EC 3.5.2.17). Catalysed by 5-hydroxyisourate hydrolase: Pat9b_0806.
Step 4: 5-Hydroxy-2-oxo-4-ureido-2,5-dihydro-1H-imidazole-5-carboxylate <=> (S)-Allantoin. 5-Hydroxy-2-oxo-4-ureido-2,5-dihydro-1H-imidazole-5-carboxylate <=> (S)-Allantoin + CO2 (R06604, EC 4.1.1.97). Catalysed by 2-oxo-4-hydroxy-4-carboxy-5-ureidoimidazoline decarboxylase: Pat9b_0805.
Step 5: (S)-Allantoin <=> Allantoate. (S)-Allantoin + H2O <=> Allantoate (R02425, EC 3.5.2.5). Catalysed by allantoinase: Pat9b_0057; allantoinase: Pat9b_0793.
Step 6: Allantoate <=> Urea. Reaction R02422. No gene is listed for this step.

Pyrimidine degradation, uracil => beta-alanine, thymine => 3-aminoisobutanoate (module M00046, partly present)
Step 1: Uracil <=> 5,6-Dihydrouracil. Reaction R00978 or R00977. No gene is listed for this step.
Step 2: 5,6-Dihydrouracil <=> 3-Ureidopropionate. 5,6-Dihydrouracil + H2O <=> 3-Ureidopropionate (R02269, EC 3.5.2.2). Catalysed by dihydropyrimidinase: Pat9b_1914, Pat9b_4416.
Step 3: 3-Ureidopropionate <=> beta-Alanine. 3-Ureidopropionate + H2O <=> beta-Alanine + CO2 + Ammonia (R00905, EC 3.5.1.6). Catalysed by beta-ureidopropionase / N-carbamoyl-L-amino-acid hydrolase: Pat9b_1824, Pat9b_5207.
Step 4: New starting compound: Thymine <=> (R)-5,6-Dihydrothymine. Reaction R01415 or R11026. No gene is listed for this step.
Step 5: (R)-5,6-Dihydrothymine <=> (R)-3-Ureidoisobutyrate. (R)-5,6-Dihydrothymine + H2O <=> (R)-3-Ureidoisobutyrate (R03055, EC 3.5.2.2). Catalysed by dihydropyrimidinase: Pat9b_1914, Pat9b_4416.
Step 6: (R)-3-Ureidoisobutyrate <=> (R)-3-Amino-2-methylpropanoate. (R)-3-Ureidoisobutyrate + H2O <=> (R)-3-Amino-2-methylpropanoate + CO2 + Ammonia (R04666, EC 3.5.1.6). Catalysed by beta-ureidopropionase / N-carbamoyl-L-amino-acid hydrolase: Pat9b_1824, Pat9b_5207.

Ascorbate degradation, ascorbate => D-xylulose-5P (module M00550, partly present)
Step 1: Ascorbate <=> L-Ascorbate 6-phosphate. Protein N(pi)-phospho-L-histidine + Ascorbate <=> Protein histidine + L-Ascorbate 6-phosphate (R07671, EC 2.7.1.194). Catalysed by ascorbate PTS system EIIA or EIIAB component: Pat9b_1800, Pat9b_3230; ascorbate PTS system EIIB component: Pat9b_1796, Pat9b_3231; ascorbate PTS system EIIC component: Pat9b_1797, Pat9b_3232.
Step 2: L-Ascorbate 6-phosphate <=> 3-Dehydro-L-gulonate 6-phosphate. Reaction R07677. No gene is listed for this step.
Step 3: 3-Dehydro-L-gulonate 6-phosphate <=> L-Xylulose 5-phosphate. 3-Dehydro-L-gulonate 6-phosphate + H+ <=> L-Xylulose 5-phosphate + CO2 (R07125, EC 4.1.1.85). Catalysed by 3-dehydro-L-gulonate-6-phosphate decarboxylase: Pat9b_1881.
Step 4: L-Xylulose 5-phosphate <=> L-Ribulose 5-phosphate. L-Ribulose 5-phosphate <=> L-Xylulose 5-phosphate (R03244, EC 5.1.3.22). Catalysed by L-ribulose-5-phosphate 3-epimerase: Pat9b_1882.
Step 5: L-Ribulose 5-phosphate <=> D-Xylulose 5-phosphate (R05850, EC 5.1.3.4). Catalysed by L-ribulose-5-phosphate 4-epimerase: Pat9b_1883, Pat9b_2066.

Galactonate degradation, De Ley-Doudoroff pathway, galactonate => glycerate-3P (module M00552, partly present)
Step 1: D-Galactonate <=> 2-Dehydro-3-deoxy-D-galactonate. Reaction R03033. No gene is listed for this step.
Step 2: 2-Dehydro-3-deoxy-D-galactonate <=> 2-Dehydro-3-deoxy-6-phospho-D-galactonate. ATP + 2-Dehydro-3-deoxy-D-galactonate <=> ADP + 2-Dehydro-3-deoxy-6-phospho-D-galactonate (R03387, EC 2.7.1.58). Catalysed by 2-dehydro-3-deoxygalactonokinase: Pat9b_4428.
Step 3: 2-Dehydro-3-deoxy-6-phospho-D-galactonate <=> D-Glyceraldehyde 3-phosphate. 2-Dehydro-3-deoxy-6-phospho-D-galactonate <=> Pyruvate + D-Glyceraldehyde 3-phosphate (R01064, EC 4.1.2.21). Catalysed by 2-dehydro-3-deoxyphosphogalactonate aldolase: Pat9b_4429.
Step 4: D-Glyceraldehyde 3-phosphate <=> 3-Phospho-D-glyceroyl phosphate. Reaction R01061 (Pat9b_1937, Pat9b_2201), as in step 6 of module M00001.
Step 5: 3-Phospho-D-glyceroyl phosphate <=> 3-Phospho-D-glycerate. Reaction R01512 (Pat9b_3202), as in step 7 of module M00001.

GABA (gamma-Aminobutyrate) shunt (module M00027, partly present)
Step 1: L-Glutamate <=> 4-Aminobutanoate. Reaction R00261. No gene is listed for this step.
Step 2: 4-Aminobutanoate <=> Succinate semialdehyde. 4-Aminobutanoate + 2-Oxoglutarate <=> Succinate semialdehyde + L-Glutamate (R01648, EC 2.6.1.19). Catalysed by 4-aminobutyrate aminotransferase: Pat9b_2743, Pat9b_4519; 4-aminobutyrate aminotransferase / (S)-3-amino-2-methylpropionate transaminase / 5-aminovalerate transaminase: Pat9b_2476.
Step 3: Succinate semialdehyde <=> Succinate. Succinate semialdehyde + NAD+ + H2O <=> Succinate + NADH + H+ (R00713, EC 1.2.1.16, 1.2.1.24). Catalysed by succinate-semialdehyde dehydrogenase / glutarate-semialdehyde dehydrogenase: Pat9b_1385, Pat9b_2488, Pat9b_2542, Pat9b_4544, Pat9b_5803; succinate-semialdehyde dehydrogenase: Pat9b_5169. Alternatively: Succinate semialdehyde + NADP+ + H2O <=> Succinate + NADPH + H+ (R00714, EC 1.2.1.16, 1.2.1.79). Catalysed by succinate-semialdehyde dehydrogenase / glutarate-semialdehyde dehydrogenase: Pat9b_1385, Pat9b_2488, Pat9b_2542, Pat9b_4544, Pat9b_5803; succinate-semialdehyde dehydrogenase: Pat9b_5169.

C1-unit interconversion, prokaryotes (module M00140, partly present)
Step 1: Tetrahydrofolate <=> 5,10-Methylenetetrahydrofolate. Reaction R00945 (Pat9b_2954, Pat9b_4676), as in step 1 of module M00346.
Step 2: 5,10-Methylenetetrahydrofolate <=> 5,10-Methenyltetrahydrofolate. 5,10-Methylenetetrahydrofolate + NADP+ <=> 5,10-Methenyltetrahydrofolate + NADPH (R01220, EC 1.5.1.5). Catalysed by methylenetetrahydrofolate dehydrogenase (NADP+) / methenyltetrahydrofolate cyclohydrolase: Pat9b_1010.
Step 3: 5,10-Methenyltetrahydrofolate <=> 10-Formyltetrahydrofolate. 5,10-Methenyltetrahydrofolate + H2O <=> 10-Formyltetrahydrofolate + H+ (R01655, EC 3.5.4.9). Catalysed by methylenetetrahydrofolate dehydrogenase (NADP+) / methenyltetrahydrofolate cyclohydrolase: Pat9b_1010.
Step 4: 10-Formyltetrahydrofolate <=> Tetrahydrofolate. Reaction R00943. No gene is listed for this step.

Isoleucine biosynthesis, pyruvate => 2-oxobutanoate (module M00535, partly present)
Step 1: Pyruvate <=> (R)-2-Methylmalate. Reaction R07399. No gene is listed for this step.
Step 2: (R)-2-Methylmalate <=> 2-Methylmaleate. (R)-2-Methylmalate <=> 2-Methylmaleate + H2O (R03896, EC 4.2.1.35). Catalysed by 3-isopropylmalate/(R)-2-methylmalate dehydratase large subunit: Pat9b_0648; 3-isopropylmalate/(R)-2-methylmalate dehydratase small subunit: Pat9b_0647.
Step 3: 2-Methylmaleate <=> D-erythro-3-Methylmalate. 2-Methylmaleate + H2O <=> D-erythro-3-Methylmalate (R03898, EC 4.2.1.35). Catalysed by 3-isopropylmalate/(R)-2-methylmalate dehydratase large subunit: Pat9b_0648; 3-isopropylmalate/(R)-2-methylmalate dehydratase small subunit: Pat9b_0647.
Step 4: D-erythro-3-Methylmalate <=> 2-Oxobutanoate. 2-Oxobutanoate + CO2 + NADH + H+ <=> D-erythro-3-Methylmalate + NAD+ (R00994, EC 1.1.1.85). Catalysed by 3-isopropylmalate dehydrogenase: Pat9b_0649.

Cysteine biosynthesis, methionine => cysteine (module M00609, partly present)
Step 1: L-Methionine <=> S-Adenosyl-L-methionine. Reaction R00177 (Pat9b_3215), as in step 1 of module M00034.
Step 2: S-Adenosyl-L-methionine <=> S-Adenosyl-L-homocysteine. Reaction R10404. No gene is listed for this step.
Step 3: S-Adenosyl-L-homocysteine <=> S-Ribosyl-L-homocysteine. S-Adenosyl-L-homocysteine + H2O <=> S-Ribosyl-L-homocysteine + Adenine (R00194, EC 3.2.2.9). Catalysed by adenosylhomocysteine nucleosidase: Pat9b_0740.
Step 4: S-Ribosyl-L-homocysteine <=> L-Homocysteine. S-Ribosyl-L-homocysteine <=> (S)-4,5-Dihydroxypentane-2,3-dione + L-Homocysteine (R01291, EC 4.4.1.21). Catalysed by S-ribosylhomocysteine lyase: Pat9b_3057.
Step 5: L-Homocysteine <=> L-Cystathionine. Reaction R10305. No gene is listed for this step.
Step 6: L-Cystathionine <=> L-Cysteine. Reaction R01001. No gene is listed for this step.

Hydroxyproline degradation, trans-4-hydroxy-L-proline => 2-oxoglutarate (module M00948, partly present)
Step 1: Hydroxyproline <=> cis-4-Hydroxy-D-proline. Reaction R03296. No gene is listed for this step.
Step 2: cis-4-Hydroxy-D-proline <=> 1-Pyrroline-4-hydroxy-2-carboxylate. cis-4-Hydroxy-D-proline + Acceptor <=> 1-Pyrroline-4-hydroxy-2-carboxylate + Reduced acceptor (R11428, EC 1.5.99.-). Catalysed by D-hydroxyproline dehydrogenase subunit gamma: Pat9b_4412.
Step 3: 1-Pyrroline-4-hydroxy-2-carboxylate <=> 2,5-Dioxopentanoate. 1-Pyrroline-4-hydroxy-2-carboxylate + H2O <=> 2,5-Dioxopentanoate + Ammonia (R02280, EC 3.5.4.22). Catalysed by 1-pyrroline-4-hydroxy-2-carboxylate deaminase: Pat9b_4267.
Step 4: 2,5-Dioxopentanoate <=> 2-Oxoglutarate. 2,5-Dioxopentanoate + NADP+ + H2O <=> 2-Oxoglutarate + NADPH + H+ (R00264, EC 1.2.1.26, 1.2.1.3). Catalysed by aldehyde dehydrogenase (NAD+): Pat9b_1863, Pat9b_2487; 2,5-dioxopentanoate dehydrogenase: Pat9b_4275.

GDP-DDmanHep biosynthesis, sedoheptulose-7P => GDP-DDmanHep (module M01028, partly present)
Step 1: Sedoheptulose 7-phosphate <=> D-glycero-alpha-D-manno-Heptose 7-phosphate (R09769, EC 5.3.1.28). Catalysed by D-sedoheptulose 7-phosphate isomerase: Pat9b_0815.
Step 2: D-glycero-alpha-D-manno-Heptose 7-phosphate <=> D-glycero-alpha-D-manno-Heptose 1,7-bisphosphate. Reaction R09770. No gene is listed for this step.
Step 3: D-glycero-alpha-D-manno-Heptose 1,7-bisphosphate <=> D-glycero-alpha-D-manno-Heptose 1-phosphate. D-glycero-alpha-D-manno-Heptose 1,7-bisphosphate + H2O <=> D-glycero-alpha-D-manno-Heptose 1-phosphate + Orthophosphate (R09771, EC 3.1.3.83). Catalysed by D-glycero-D-manno-heptose 1,7-bisphosphate phosphatase: Pat9b_0780.
Step 4: D-glycero-alpha-D-manno-Heptose 1-phosphate <=> GDP-D-glycero-alpha-D-manno-heptose. Reaction R09772. No gene is listed for this step.

Lutein biosynthesis, plants, lycopene => lutein (module M01040, partly present)
Step 1: Lycopene <=> delta-Carotene. Reaction R06963. No gene is listed for this step.
Step 2: delta-Carotene <=> alpha-Carotene (R06962, EC 5.5.1.19). Catalysed by lycopene beta-cyclase: Pat9b_5265.
Step 3: alpha-Carotene <=> Zeinoxanthin. alpha-Carotene + 2 Reduced ferredoxin + H+ + Oxygen <=> Zeinoxanthin + 2 Oxidized ferredoxin + H2O (R07530, EC 1.14.15.24). Catalysed by beta-carotene 3-hydroxylase: Pat9b_5262.
Step 4: Zeinoxanthin <=> Lutein. Reaction R07531. No gene is listed for this step.

Further reactions
3-Hydroxypropionyl-CoA <=> Propenoyl-CoA. 3-Hydroxypropionyl-CoA <=> Propenoyl-CoA + H2O (R03045, EC 4.2.1.17). Catalysed by 3-hydroxyacyl-CoA dehydrogenase / enoyl-CoA hydratase / 3-hydroxybutyryl-CoA epimerase: Pat9b_2786; 3-hydroxyacyl-CoA dehydrogenase / enoyl-CoA hydratase / 3-hydroxybutyryl-CoA epimerase / enoyl-CoA isomerase: Pat9b_0194.
Propenoyl-CoA <=> Propanoyl-CoA. Propanoyl-CoA + NADP+ <=> Propenoyl-CoA + NADPH + H+ (R00919, EC 1.3.1.-). Catalysed by acrylyl-CoA reductase (NADPH): Pat9b_3249.
2-Hydroxymuconate <=> gamma-Oxalocrotonate (R03966, EC 5.3.2.6). Catalysed by 4-oxalocrotonate tautomerase: Pat9b_4600, Pat9b_5189, Pat9b_5469.
Acetaldehyde <=> Acetyl-CoA. Acetaldehyde + CoA + NAD+ <=> Acetyl-CoA + NADH + H+ (R00228, EC 1.2.1.10). Catalysed by acetaldehyde dehydrogenase / alcohol dehydrogenase: Pat9b_2178.
2-Hydroxy-5-methyl-cis,cis-muconate <=> 2-Oxo-5-methyl-cis-muconate (R05389, EC 5.3.2.6). Catalysed by 4-oxalocrotonate tautomerase: Pat9b_4600, Pat9b_5189, Pat9b_5469.
3-Oxo-OPC8-CoA <=> OPC6-CoA. OPC6-CoA + Acetyl-CoA <=> CoA + 3-Oxo-OPC8-CoA (R07891, EC 2.3.1.16). Catalysed by acetyl-CoA acyltransferase: Pat9b_0193, Pat9b_2787.
3-Oxo-OPC6-CoA <=> OPC4-CoA. OPC4-CoA + Acetyl-CoA <=> CoA + 3-Oxo-OPC6-CoA (R07895, EC 2.3.1.16). Catalysed by acetyl-CoA acyltransferase: Pat9b_0193, Pat9b_2787.
3-Oxo-OPC4-CoA <=> (+)-7-Isojasmonic acid CoA. (+)-7-Isojasmonic acid CoA + Acetyl-CoA <=> CoA + 3-Oxo-OPC4-CoA (R07899, EC 2.3.1.16). Catalysed by acetyl-CoA acyltransferase: Pat9b_0193, Pat9b_2787.
2-Oxoglutarate + Acetyl-CoA <=> (R)-2-Hydroxybutane-1,2,4-tricarboxylate. Acetyl-CoA + H2O + 2-Oxoglutarate <=> (R)-2-Hydroxybutane-1,2,4-tricarboxylate + CoA (R00271, EC 2.3.3.14). Catalysed by homocitrate synthase NifV: Pat9b_4710.
2-Oxoglutarate <=> L-Glutamate. L-Glutamate + NADP+ + H2O <=> 2-Oxoglutarate + Ammonia + NADPH + H+ (R00248, EC 1.4.1.13, 1.4.1.3). Catalysed by glutamate dehydrogenase (NAD(P)+): Pat9b_5491; glutamate synthase (NADPH) large chain: Pat9b_0454.
trans-Anhydromevalonate 5-phosphate <=> Isopentenyl phosphate. trans-Anhydromevalonate 5-phosphate <=> Isopentenyl phosphate + CO2 (R12895, EC 4.1.1.126). Catalysed by flavin prenyltransferase: Pat9b_2426, Pat9b_2754, Pat9b_3258, Pat9b_5259.
5-Methylphenazine-1-carboxylate <=> Pyocyanine. 5-Methylphenazine-1-carboxylate + NADH + Oxygen <=> Pyocyanine + NAD+ + CO2 + H2O (R11346, EC 1.14.13.218). Catalysed by 5-methylphenazine-1-carboxylate 1-monooxygenase: Pat9b_1855.
5-Aminopentanoate <=> 5-Oxopentanoate. 5-Aminopentanoate + 2-Oxoglutarate <=> 5-Oxopentanoate + L-Glutamate (R02274, EC 2.6.1.48). Catalysed by 4-aminobutyrate aminotransferase / (S)-3-amino-2-methylpropionate transaminase / 5-aminovalerate transaminase: Pat9b_2476.
5-Oxopentanoate <=> Glutarate. 5-Oxopentanoate + NAD+ + H2O <=> Glutarate + NADH + H+ (R02401, EC 1.2.1.20). Catalysed by succinate-semialdehyde dehydrogenase / glutarate-semialdehyde dehydrogenase: Pat9b_1385, Pat9b_2488, Pat9b_2542, Pat9b_4544, Pat9b_5803.
Chorismate <=> Isochorismate (R01717, EC 5.4.4.2). Catalysed by isochorismate synthase: Pat9b_0485.
1,4-Dihydroxy-2-naphthoyl-CoA <=> 1,4-Dihydroxy-2-naphthoate. 1,4-Dihydroxy-2-naphthoyl-CoA + H2O <=> 1,4-Dihydroxy-2-naphthoate + CoA (R07262, EC 3.1.2.28). Catalysed by 1,4-dihydroxy-2-naphthoyl-CoA hydrolase: Pat9b_0481.
L-Lysine <=> D-Lysine (R00460, EC 5.1.1.10). Catalysed by amino-acid racemase: Pat9b_5153.
D-Lysine <=> 6-Amino-2-oxohexanoate (R13034). Catalysed by D-lysine oxidase: Pat9b_1903.
2-Oxoadipate <=> (R)-2-Hydroxyglutarate. 2-Oxoadipate + Oxygen <=> (R)-2-Hydroxyglutarate + CO2 (R13011, EC 1.13.11.93). Catalysed by 2-oxoadipate dioxygenase/decarboxylase: Pat9b_2004.
(R)-2-Hydroxyglutarate <=> 2-Oxoglutarate (R13036, EC 1.1.-.-). Catalysed by (R)-2-hydroxyglutarate dehydrogenase: Pat9b_1664.
2-Phosphoglycolate <=> Glycolate. 2-Phosphoglycolate + H2O <=> Glycolate + Orthophosphate (R01334, EC 3.1.3.18). Catalysed by phosphoglycolate phosphatase: Pat9b_3684.
Hydroxypyruvate <=> D-Glycerate. D-Glycerate + NADP+ <=> Hydroxypyruvate + NADPH + H+ (R01392, EC 1.1.1.79, 1.1.1.81). Catalysed by glyoxylate/hydroxypyruvate/2-ketogluconate reductase: Pat9b_0021; glyoxylate/hydroxypyruvate reductase: Pat9b_1558, Pat9b_2478.
Uridine <=> alpha-D-Ribose 1-phosphate. Uridine + Orthophosphate <=> Uracil + alpha-D-Ribose 1-phosphate (R01876, EC 2.4.2.2, 2.4.2.3). Catalysed by uridine phosphorylase: Pat9b_0179; purine/pyrimidine-nucleoside phosphorylase: Pat9b_0885.
Demethylmenaquinol <=> Menaquinol. Demethylmenaquinol + S-Adenosyl-L-methionine <=> Menaquinol + S-Adenosyl-L-homocysteine (R09736, EC 2.1.1.163). Catalysed by demethylmenaquinone methyltransferase / 2-methoxy-6-polyprenyl-1,4-benzoquinol methylase: Pat9b_0182.
D-Xylulose <=> D-Xylulose 5-phosphate. ATP + D-Xylulose <=> ADP + D-Xylulose 5-phosphate (R01639, EC 2.7.1.17). Catalysed by xylulokinase: Pat9b_0052.
Cob(II)yrinate a,c diamide <=> Adenosyl cobyrinate a,c diamide. 2 ATP + 2 Cob(II)yrinate a,c diamide + [Reduced NADPH---hemoprotein reductase] <=> 2 Triphosphate + 2 Adenosyl cobyrinate a,c diamide + [Oxidized NADPH---hemoprotein reductase] (R12184, EC 2.5.1.17). Catalysed by cob(I)alamin adenosyltransferase: Pat9b_2081.
5-Carboxy-2-pentenoyl-CoA <=> (3S)-3-Hydroxyadipyl-CoA. 5-Carboxy-2-pentenoyl-CoA + H2O <=> (3S)-3-Hydroxyadipyl-CoA (R06942, EC 4.2.1.17). Catalysed by 3-hydroxyacyl-CoA dehydrogenase / enoyl-CoA hydratase / 3-hydroxybutyryl-CoA epimerase: Pat9b_2786; 3-hydroxyacyl-CoA dehydrogenase / enoyl-CoA hydratase / 3-hydroxybutyryl-CoA epimerase / enoyl-CoA isomerase: Pat9b_0194.
